Cardiolipin Biosynthesis CL(i-13:0/a-13:0/i-16:0/i-20:0) (SMP0055457, PW056374)

Organism: Homo sapiens
Category: Disease

Steps
1. NADH + Dihydroxyacetone phosphate + Hydrogen Ion => NAD + Glycerol 3-phosphate; catalysed by Glycerol-3-phosphate dehydrogenase [NAD(+)], cytoplasmic (GPD1)
2. Isotridecanoyl-CoA + Glycerol 3-phosphate => Coenzyme A + LPA(i-13:0/0:0); catalysed by Glycerol-3-phosphate acyltransferase 1, mitochondrial (GPAM)
3. Anteisotridecanoyl-CoA + LPA(i-13:0/0:0) => Coenzyme A + PA(i-13:0/a-13:0); catalysed by 1-acyl-sn-glycerol-3-phosphate acyltransferase epsilon (AGPAT5)
4. Cytidine triphosphate + PA(i-13:0/a-13:0) => CDP-DG(i-13:0/a-13:0) + Pyrophosphate; catalysed by Phosphatidate cytidylyltransferase 2 (CDS2); EC 2.7.7.41
5. CDP-DG(i-13:0/a-13:0) + Glycerol 3-phosphate => Cytidine monophosphate + PGP(i-13:0/a-13:0); catalysed by CDP-diacylglycerol--glycerol-3-phosphate 3-phosphatidyltransferase, mitochondrial (PGS1); EC 2.7.8.5
6. PGP(i-13:0/a-13:0) + Water => PG(i-13:0/a-13:0) + Phosphate; catalysed by Phosphatidylglycerophosphatase and protein-tyrosine phosphatase 1 (PTPMT1)
7. PG(i-13:0/a-13:0) + CDP-DG(i-16:0/i-20:0) => Cytidine monophosphate + CL(i-13:0/a-13:0/i-16:0/i-20:0); catalysed by Cardiolipin synthase (CRLS1)

Linked pathways
Glycolysis via Dihydroxyacetone phosphate

Proteins
Phosphatidate cytidylyltransferase 2 (CDS2, O95674); Cardiolipin synthase (CRLS1, Q9UJA2); CDP-diacylglycerol--glycerol-3-phosphate 3-phosphatidyltransferase, mitochondrial (PGS1, Q32NB8); Glycerol-3-phosphate acyltransferase 1, mitochondrial (GPAM, Q9HCL2); Glycerol-3-phosphate dehydrogenase [NAD(+)], cytoplasmic (GPD1, P21695); Phosphatidylglycerophosphatase and protein-tyrosine phosphatase 1 (PTPMT1, Q8WUK0); 1-acyl-sn-glycerol-3-phosphate acyltransferase epsilon (AGPAT5, Q9NUQ2)

Metabolites
Anteisotridecanoyl-CoA; CDP-DG(i-13:0/a-13:0); CDP-DG(i-16:0/i-20:0); CL(i-13:0/a-13:0/i-16:0/i-20:0); Coenzyme A; Cytidine monophosphate; Cytidine triphosphate; Dihydroxyacetone phosphate; Glycerol 3-phosphate; Hydrogen Ion; Isotridecanoyl-CoA; LPA(i-13:0/0:0); NAD; NADH; PA(i-13:0/a-13:0); PG(i-13:0/a-13:0); PGP(i-13:0/a-13:0); Phosphate; Pyrophosphate; Water

Description
Cardiolipin (CL) is an important component of the inner mitochondrial membrane where it constitutes about 20% of the total lipid composition. It is essential for the optimal function of numerous enzymes that are involved in mitochondrial energy metabolism. (Wikipedia) Cardiolipin biosynthesis occurs mainly in the mitochondria, but there also exists an alternative synthesis route for CDP-diacylglycerol that takes place in the endoplasmic reticulum. This second route may supplement this pathway. All membrane-localized enzymes are coloured dark green in the image. First, dihydroxyacetone phosphate (or glycerone phosphate) from glycolysis is used by the cytosolic enzyme glycerol-3-phosphate dehydrogenase [NAD(+)] to synthesize sn-glycerol 3-phosphate. Second, the mitochondrial outer membrane enzyme glycerol-3-phosphate acyltransferase esterifies an acyl-group to the sn-1 position of sn-glycerol 3-phosphate to form 1-acyl-sn-glycerol 3-phosphate (lysophosphatidic acid or LPA). Third, the enzyme 1-acyl-sn-glycerol-3-phosphate acyltransferase converts LPA into phosphatidic acid (PA or 1,2-diacyl-sn-glycerol 3-phosphate) by esterifying an acyl-group to the sn-2 position of the glycerol backbone. PA is then transferred to the inner mitochondrial membrane to continue cardiolipin synthesis. Fourth, magnesium-dependent phosphatidate cytidylyltransferase catalyzes the conversion of PA into CDP-diacylglycerol. Fifth, CDP-diacylglycerol--glycerol-3-phosphate 3-phosphatidyltransferase synthesizes phosphatidylglycerophosphate (PGP). Sixth, phosphatidylglycerophosphatase and protein-tyrosine phosphatase dephosphorylates PGP to form phosphatidylglycerol (PG). Last, cardiolipin synthase catalyzes the synthesis of cardiolipin by transferring a phosphatidyl group from a second CDP-diacylglycerol to PG. It requires a divalent metal cation cofactor. Newly synthesized cardiolipins undergo remodeling, a process carried out by the enzyme tafazzin. A mutated tafazzin gene disrupts this post-synthetic remodeling and causes Barth syndrome (BTHS), an X-linked human disease (PMID: 16973164). BTHS patients seem to lack acyl specificity and consequently, many potential cardiolipin species can exist (PMID: 16226238).

References
PMID 16678169, PMID 21173190, PMID 22409430, PMID 18238778, PMID 16460752, PMID 24549054, PMID 7772607, PMID 14702039, PMID 17974005